One subsystem of miBC2022_Anaerocaecibacter_muris_CLA_AA_M11-draft (thh32/MiMiC2), a genome-scale metabolic model of an organism or community that the file does not name: 9 reactions and 3 genes.

1. D-Ribose 1,5-phosphomutase, EC 5.4.2.2, 2.7.5.1
   Ribose 1-phosphate <-> ribose-5-phosphate  (cytosol)
   Genes: NODE_2_length_399085_cov_448.486211_287121_288575

2. alpha-D-Hexose 1-phosphate 1,6-phosphomutase, EC 5.4.2.2, 2.7.5.1
   alpha-D-Hexose 1-phosphate <-> alpha-D-Hexose 6-phosphate  (cytosol)
   Genes: NODE_2_length_399085_cov_448.486211_287121_288575

3. 1,4-alpha-D-Glucan:orthophosphate alpha-D-glucosyltransferase, EC 2.4.1.1
   Phosphate + Starch -> Glucose-1-phosphate + Amylose  (cytosol)
   Genes: NODE_7_length_114401_cov_452.492285_36186_38564

4. alpha-D-Glucose 1-phosphate 1,6-phosphomutase, EC 5.4.2.2, 2.7.5.1
   Glucose-1-phosphate <-> D-glucose-6-phosphate  (cytosol)
   Genes: NODE_2_length_399085_cov_448.486211_287121_288575

5. glycogen phosphorylase, EC 2.4.1.1
   Phosphate + branching glycogen <-> Glucose-1-phosphate + glycogen(n-1)branch  (cytosol)
   Genes: NODE_7_length_114401_cov_452.492285_36186_38564

6. alpha-D-glucose 1,6-phosphomutase, EC 5.4.2.2, 2.7.5.1
   Glucose-1-phosphate <-> beta-D-Glucose 6-phosphate  (cytosol)
   Genes: NODE_2_length_399085_cov_448.486211_287121_288575

7. Cyclomaltodextrin dextrin-hydrolase (decyclizing), EC 3.2.1.54, 3.2.1.12, 3.2.1.13
   H2O + Cyclomaltodextrin <-> Maltodextrin  (cytosol)
   Genes: NODE_2_length_399085_cov_448.486211_209814_210959

8. D-Ribose 1,5-phosphomutase, EC 5.4.2.2, 2.7.5.1
   Ribose 1-phosphate <-> alpha-D-Ribose 5-phosphate  (cytosol)
   Genes: NODE_2_length_399085_cov_448.486211_287121_288575

9. R06185, EC 2.4.1.1
   Phosphate + Dextrin -> Glucose-1-phosphate + Amylose  (cytosol)
   Genes: NODE_7_length_114401_cov_452.492285_36186_38564

Genes: NODE_2_length_399085_cov_448.486211_287121_288575, NODE_7_length_114401_cov_452.492285_36186_38564, NODE_2_length_399085_cov_448.486211_209814_210959

Subsystem: starch degradation III